Biosynthesis of unsaturated fatty acids in Sphaerochaeta pleomorpha (strain ATCC BAA-1885 / DSM 22778 / Grapes)
Subsystem of Path2Models BMID000000141182, a genome-scale metabolic model of Sphaerochaeta pleomorpha (strain ATCC BAA-1885 / DSM 22778 / Grapes). It holds 5 reactions and 9 genes.
The model assigns no subsystems; reactions are grouped by the KEGG pathway of their KEGG reaction, so a group may be only a fragment of its pathway. Arrows are two-way because the pipeline did not curate directions.

1. R07764, EC 4.2.1.134
   H2O + (2E)-Octadecenoyl-[acp] <-> 3-Hydroxyoctadecanoyl-[acp]  (intracellular)
   Genes: SpiGrapes_1492

2. R07763, EC 1.1.1.100
   H(+) + 3-Oxostearoyl-[acp] + NADPH <-> 3-Hydroxyoctadecanoyl-[acp] + NADP(+)  (intracellular)
   Genes: SpiGrapes_1358 or SpiGrapes_1490 or SpiGrapes_1992

3. R07759, EC 1.1.1.-, 1.1.1.211, 1.1.1.330
   H(+) + 3-oxooctadecanoyl-CoA(4-) + NADPH <-> 3-hydroxyoctadecanoyl-CoA(4-) + NADP(+)  (intracellular)
   Genes: SpiGrapes_1358 or SpiGrapes_1490 or SpiGrapes_1992

4. R07762, EC 2.3.1.179, 2.3.1.199, 2.3.1.41
   CO(2) + 3-Oxostearoyl-[acp] + holo-[acyl-carrier protein] <-> carboxyacetyl-[acyl-carrier protein] + palmitoyl-[acyl-carrier protein]  (intracellular)
   Genes: SpiGrapes_1491

5. Palmitoyl-CoA hydrolase, EC 3.1.2.2, 3.1.2.22
   H2O + palmitoyl-CoA <-> H(+) + palmitate + CoA  (intracellular)
   Genes: SpiGrapes_1162 or SpiGrapes_3244 or SpiGrapes_3259 or SpiGrapes_3262

Genes: SpiGrapes_1492, SpiGrapes_1491, SpiGrapes_1358, SpiGrapes_1490, SpiGrapes_1992, SpiGrapes_1162, SpiGrapes_3244, SpiGrapes_3259, SpiGrapes_3262